AGORA2 Pseudomonas stutzeri DSM 10701: Methionine and cysteine metabolism
Organism: Pseudomonas stutzeri DSM 10701
18 reactions and 20 genes.
Reactions are grouped by the subsystem they have in other AGORA2 strains.

reaction | equation | compartment | EC | gene rule | PMID
5MTHCYST: Methyltransferase | 5 Methyltetrahydropteroyltri L glutamate + S-Adenosyl-L-homocysteine + H+ ⇌ S-Adenosyl-L-methionine + Tetrahydropteroyltri L glutamate | cytoplasm | 2.1.1.- | PSJM300_RS05620 | -
AHC: Adenosylhomocysteinase | S-Adenosyl-L-homocysteine + H2O ⇌ Adenosine + L-homocysteine | cytoplasm | 3.3.1.1 | PSJM300_RS01735 | -
AHSERL3: O-Acetyl-L-homoserine acetate-lyase | O-Acetyl-L-homoserine + Reduced thioredoxin + thiosulfate(2-) ⇌ Acetate + H+ + L-homocysteine + Sulfite + Oxidized thioredoxin | cytoplasm | 2.5.1.49 | PSJM300_RS07075 or PSJM300_RS02845 | -
CYSS3r: cysteine synthase (Thiosulfate) | O-Acetyl-L-serine + Reduced thioredoxin + thiosulfate(2-) ⇌ Acetate + L-cysteine + H+ + Sulfite + Oxidized thioredoxin | cytoplasm | 2.5.1.47 | PSJM300_RS08470 | -
METSOXR1r: L-methionine-S-oxide reductase, reversible | L-Methionine Sulfoxide + Reduced thioredoxin ⇌ H2O + L-methionine + Oxidized thioredoxin | cytoplasm | 1.8.4.13, 1.8.4.14 | PSJM300_RS17215 | -
METAT: Methionine Adenosyltransferase | ATP + H2O + L-methionine → S-Adenosyl-L-methionine + phosphate + Diphosphate | cytoplasm | 2.5.1.6 | PSJM300_RS01785 | -
CYSTS: Cystathionine Beta-Synthase | L-homocysteine + L-serine → L-cystathionine + H2O | cytoplasm | 4.2.1.22 | 1123519.7.1689_5.peg or 1123519.7.2496_7.peg | -
METS: Methionine Synthase | 5-Methyltetrahydrofolate + L-homocysteine → H+ + L-methionine + 5,6,7,8-Tetrahydrofolate | cytoplasm | 2.1.1.13 | 1123519.7.1804.peg | -
MTHPTGHM: 5 methyltetrahydropteroyltriglutamate homocysteine S methyltransferase | 5 Methyltetrahydropteroyltri L glutamate + L-homocysteine → L-methionine + Tetrahydropteroyltri L glutamate | cytoplasm | 2.1.1.14 | 1123519.7.1139_18.peg | -
DKMPPD2: Acireductone Dixoygenase 1 (Homo Sapiens) | 1,2-Dihydroxy-5-(Methylthio)Pent-1-En-3-One + O2 → 2-keto-4-methylthiobutyrate + Formate + H+ | cytoplasm | - | PSJM300_RS11400 | -
UNK3: 2-keto-4-methylthiobutyrate transamination | 2-keto-4-methylthiobutyrate + L-glutamate → 2-Oxoglutarate + L-methionine | cytoplasm | 2.6.1.5, 2.6.1.57 | PSJM300_RS13030 | -
HSERTA: homoserine O-trans-acetylase | Acetyl-CoA + L-homoserine ⇌ O-Acetyl-L-homoserine + CoA | cytoplasm | 2.3.1.31 | 1123519.7.315.peg | -
AHSERL2: O-acetylhomoserine (thiol)-lyase | O-Acetyl-L-homoserine + Hydrogen sulfide → Acetate + H+ + L-homocysteine | cytoplasm | 2.5.1.49 | 1123519.7.1426.peg or 1123519.7.579.peg | -
RE3009C | Phosphoadenosine phosphosulfate + Reduced thioredoxin → 2 H+ + adenosine 3,5-bismonophosphate(4-) + Sulfite + Oxidized thioredoxin | cytoplasm | - | PSJM300_RS11580 and PSJM300_RS11580 | -
SERATi: Serine acetyltransferase (EC 2.3.1.30) | Acetyl-CoA + L-serine → O-Acetyl-L-serine + CoA | cytoplasm | 2.3.1.30 | 1123519.7.2587_1.peg or 1123519.7.2605_1.peg | -
CYSS: cysteine synthase | O-Acetyl-L-serine + Hydrogen sulfide → Acetate + L-cysteine + H+ | cytoplasm | 2.5.1.47 | 1123519.7.1689_5.peg or 1123519.7.2496_7.peg | -
SHSL2: O-succinylhomoserine lyase (H2S), irreversible | Hydrogen sulfide + O-Succinyl-L-homoserine → H+ + L-homocysteine + Succinate | cytoplasm | 4.2.99.9 | PSJM300_RS02845 or PSJM300_RS07075 | -
r0060: L-Serine Ammonia-Lyase Ec:4.3.1.17 | L-serine → Ammonium + Pyruvate | cytoplasm | 4.3.1.17 | PSJM300_RS16310 and PSJM300_RS16310 | -